One subsystem of SRR9275024.asm1 (Gibbons-Lab/2021_microbiome_course_data), a genome-scale metabolic model of an organism or community that the file does not name: 3 reactions and 4 genes.
The model file names no subsystems; reactions are grouped by the subsystem or pathway that their identifiers have in BiGG, VMH, KEGG or MetaCyc, so a group may be only a fragment of its pathway.

1. L-aminoadipate-semialdehyde dehydrogenase (NADH), EC 1.2.1.31
   L 2 Aminoadipate 6 semialdehyde + H2O + NAD+ -> L 2 Aminoadipate + 2 H+ + NADH  (cytosol)

2. 2 aminoadipate transaminase, EC 2.6.1.39
   2 Oxoadipate + L-Glutamate <-> L 2 Aminoadipate + 2-Oxoglutarate  (cytosol)
   Genes: k141_14_104 or k141_33_48 or k141_74_29

3. Glutaryl-CoA synthetase, EC 6.2.1.6
   ATP + CoA + Glutarate -> ADP + Glutaryl-CoA mitochondria + Phosphate  (cytosol)
   Genes: k141_8_69

Subsystem: Lysine metabolism